A KEGG organism pathway
Organism: Citrobacter sp. TSA-1 (Prokaryotes > Bacteria > Enterobacteria > Citrobacter)
Genes are placed on KEGG's reference pathway by orthology. The organism may not use every step.

Reaction sequence 1:
1) ADP => dADP. dADP + Thioredoxin disulfide + H2O <=> Thioredoxin + ADP (R02017, EC 1.17.4.1). Catalysed by ribonucleoside-diphosphate reductase alpha chain: nrdE (HF677_005360), nrdA (HF677_007915); ribonucleoside-diphosphate reductase beta chain: nrdF (HF677_005355), nrdB (HF677_007910).
2) dADP <=> dATP. ATP + dADP <=> ADP + dATP (R01137, EC 2.7.4.6). Catalysed by nucleoside-diphosphate kinase: ndk (HF677_006480).
3) New starting compound: GDP => dGDP. dGDP + Thioredoxin disulfide + H2O <=> GDP + Thioredoxin (R02019, EC 1.17.4.1). Catalysed by ribonucleoside-diphosphate reductase alpha chain: nrdE, nrdA; ribonucleoside-diphosphate reductase beta chain: nrdF, nrdB.
4) dGDP <=> dGTP. ATP + dGDP <=> ADP + dGTP (R01857, EC 2.7.4.6). Catalysed by nucleoside-diphosphate kinase: ndk.
5) New starting compound: CDP => dCDP. dCDP + Thioredoxin disulfide + H2O <=> Thioredoxin + CDP (R02024, EC 1.17.4.1). Catalysed by ribonucleoside-diphosphate reductase alpha chain: nrdE, nrdA; ribonucleoside-diphosphate reductase beta chain: nrdF, nrdB.
6) dCDP <=> dCTP. ATP + dCDP <=> ADP + dCTP (R02326, EC 2.7.4.6). Catalysed by nucleoside-diphosphate kinase: ndk.
7) New starting compound: UDP <=> dUDP. dUDP + Thioredoxin disulfide + H2O <=> Thioredoxin + UDP (R02018, EC 1.17.4.1). Catalysed by ribonucleoside-diphosphate reductase alpha chain: nrdE, nrdA; ribonucleoside-diphosphate reductase beta chain: nrdF, nrdB.
8) dUDP <=> dUTP. ATP + dUDP <=> ADP + dUTP (R02331, EC 2.7.4.6). Catalysed by nucleoside-diphosphate kinase: ndk.

Reaction sequence 2:
1) UDP <=> dUDP. Reaction R02018 (nrdE, nrdA, nrdF, nrdB), as in step 7 of reaction sequence 1.
2) dUDP <=> dUTP. Reaction R02331 (ndk), as in step 8 of reaction sequence 1.
3) dUTP => dUMP. dUTP + H2O <=> dUMP + Diphosphate (R02100, EC 3.6.1.23). Catalysed by dUTP diphosphatase: dut (HF677_000445).
4) dUMP => dTMP. dUMP + 5,10-Methylenetetrahydrofolate <=> Dihydrofolate + dTMP (R02101, EC 2.1.1.45). Catalysed by thymidylate synthase: thyA (HF677_004445).
5) dTMP => dTDP. ATP + dTMP <=> ADP + dTDP (R02094, EC 2.7.4.9). Catalysed by dTMP kinase: HF677_014455.
6) dTDP <=> dTTP. ATP + dTDP <=> ADP + dTTP (R02093, EC 2.7.4.6). Catalysed by nucleoside-diphosphate kinase: ndk.

Reaction sequence 3:
1) IMP => Xanthosine 5'-phosphate. IMP + NAD+ + H2O <=> Xanthosine 5'-phosphate + NADH + H+ (R01130, EC 1.1.1.205). Catalysed by IMP dehydrogenase: guaB (HF677_006540).
2) Xanthosine 5'-phosphate => GMP. ATP + Xanthosine 5'-phosphate + Ammonia <=> AMP + Diphosphate + GMP (R01230, EC 6.3.5.2). Catalysed by GMP synthase (glutamine-hydrolysing): guaA (HF677_006545), HF677_006895. Alternatively: ATP + Xanthosine 5'-phosphate + L-Glutamine + H2O <=> AMP + Diphosphate + GMP + L-Glutamate (R01231, EC 6.3.5.2). Catalysed by GMP synthase (glutamine-hydrolysing): guaA, HF677_006895.
3) GMP <=> GDP. ATP + GMP <=> ADP + GDP (R00332, EC 2.7.4.8). Catalysed by guanylate kinase: gmk (HF677_000410).
4) GDP <=> GTP. ATP + GDP <=> ADP + GTP (R00330, EC 2.7.4.6). Catalysed by nucleoside-diphosphate kinase: ndk.

Reaction sequence 4:
1) UMP <=> UDP. ATP + UMP <=> ADP + UDP (R00158, EC 2.7.4.22). Catalysed by uridylate kinase: pyrH (HF677_019085).
2) UDP <=> UTP. ATP + UDP <=> ADP + UTP (R00156, EC 2.7.4.6). Catalysed by nucleoside-diphosphate kinase: ndk.
3) UTP => CTP. ATP + UTP + Ammonia <=> ADP + Orthophosphate + CTP (R00571, EC 6.3.4.2). Catalysed by CTP synthase: pyrG (HF677_004695). Alternatively: ATP + UTP + L-Glutamine + H2O <=> ADP + Orthophosphate + CTP + L-Glutamate (R00573, EC 6.3.4.2). Catalysed by CTP synthase: pyrG.
4) CTP <=> CDP. ATP + CDP <=> ADP + CTP (R00570, EC 2.7.4.6). Catalysed by nucleoside-diphosphate kinase: ndk.

Reaction sequence 5:
1) IMP => N6-(1,2-Dicarboxyethyl)-AMP. GTP + IMP + L-Aspartate <=> GDP + Orthophosphate + N6-(1,2-Dicarboxyethyl)-AMP (R01135, EC 6.3.4.4). Catalysed by adenylosuccinate synthase: purA (HF677_021055).
2) N6-(1,2-Dicarboxyethyl)-AMP => AMP. N6-(1,2-Dicarboxyethyl)-AMP <=> Fumarate + AMP (R01083, EC 4.3.2.2). Catalysed by adenylosuccinate lyase: purB (HF677_010135).
3) AMP <=> ADP. ATP + AMP <=> 2 ADP (R00127, EC 2.7.4.3). Catalysed by adenylate kinase: adk (HF677_017490).
4) ADP <=> ATP. ATP + NDP <=> ADP + Nucleoside triphosphate (R00331, EC 2.7.4.6). Catalysed by nucleoside-diphosphate kinase: ndk.

Reaction sequence 6 (genes listed for only part of it):
1) AMP => IMP. Reaction R00181. No gene is listed for this step.
2) IMP => Inosine. IMP + H2O <=> Inosine + Orthophosphate (R01126, EC 3.1.3.5, 3.1.3.-). Catalysed by 5'-nucleotidase: nagD (HF677_016540); 5'/3'-nucleotidase: surE (HF677_004920); 5'-nucleotidase / UDP-sugar diphosphatase: HF677_017460; GMP/IMP 5'-nucleotidase: yrfG (HF677_001490).
3) From the substrate of step 1: AMP => Adenosine. AMP + H2O <=> Adenosine + Orthophosphate (R00183, EC 3.1.3.5). Catalysed by 5'-nucleotidase: nagD; 5'/3'-nucleotidase: surE; 5'-nucleotidase / UDP-sugar diphosphatase: HF677_017460.
4) Adenosine => Inosine. Adenosine + H2O <=> Inosine + Ammonia (R01560, EC 3.5.4.4). Catalysed by adenosine deaminase: add (HF677_012315); purine-nucleoside/S-methyl-5'-thioadenosine phosphorylase / adenosine deaminase: pgeF (HF677_006085).
5) Inosine <=> Hypoxanthine. Inosine + Orthophosphate <=> Hypoxanthine + alpha-D-Ribose 1-phosphate (R01863, EC 2.4.2.1). Catalysed by purine-nucleoside phosphorylase: deoD (HF677_014940), deoD (HF677_020050); purine-nucleoside/S-methyl-5'-thioadenosine phosphorylase / adenosine deaminase: pgeF; purine/pyrimidine-nucleoside phosphorylase: ppnP (HF677_018005).
6) Hypoxanthine => Xanthine. Reaction R01768 or R01769. No gene is listed for this step.
7) Xanthine => Urate. Reaction R02103 or R02107. No gene is listed for this step.

Reaction sequence 7 (genes listed for only part of it):
1) GMP => Guanosine. GMP + H2O <=> Guanosine + Orthophosphate (R01227, EC 3.1.3.5, 3.1.3.-). Catalysed by 5'-nucleotidase: nagD; 5'/3'-nucleotidase: surE; 5'-nucleotidase / UDP-sugar diphosphatase: HF677_017460; GMP/IMP 5'-nucleotidase: yrfG.
2) Guanosine <=> Guanine. Guanosine + Orthophosphate <=> Guanine + alpha-D-Ribose 1-phosphate (R02147, EC 2.4.2.1). Catalysed by purine-nucleoside phosphorylase: deoD; purine-nucleoside/S-methyl-5'-thioadenosine phosphorylase / adenosine deaminase: pgeF; purine/pyrimidine-nucleoside phosphorylase: ppnP.
3) Guanine => Xanthine. Reaction R01676. No gene is listed for this step.
4) Xanthine => Urate. Reaction R02103 or R02107. No gene is listed for this step.

Further reactions:
  AMP => Adenine. AMP + H2O <=> Adenine + D-Ribose 5-phosphate (R00182, EC 3.2.2.4). Catalysed by AMP nucleosidase: HF677_014430; pyrimidine/purine-5'-nucleotide nucleosidase: ppnN (HF677_004625).
  Adenine <=> AMP. AMP + Diphosphate <=> Adenine + 5-Phospho-alpha-D-ribose 1-diphosphate (R00190, EC 2.4.2.7). Catalysed by adenine phosphoribosyltransferase: apt (HF677_017515).
  Hypoxanthine => IMP. IMP + Diphosphate <=> Hypoxanthine + 5-Phospho-alpha-D-ribose 1-diphosphate (R01132, EC 2.4.2.8). Catalysed by hypoxanthine phosphoribosyltransferase: hpt (HF677_019265).
  GMP => IMP. IMP + Ammonia + NADP+ <=> GMP + NADPH + H+ (R01134, EC 1.7.1.7). Catalysed by GMP reductase: HF677_019400.
  dGTP => Deoxyguanosine. dGTP + H2O <=> Deoxyguanosine + Triphosphate (R01856, EC 3.1.5.1). Catalysed by dGTPase: dgt (HF677_019130).
  dGMP => Deoxyguanosine. dGMP + H2O <=> Deoxyguanosine + Orthophosphate (R01968, EC 3.1.3.5, 3.1.3.89). Catalysed by 5'-nucleotidase: nagD; 5'/3'-nucleotidase: surE; 5'-deoxynucleotidase: yfbR (HF677_007675); 5'-nucleotidase / UDP-sugar diphosphatase: HF677_017460.
  Deoxyguanosine <=> Guanine. Deoxyguanosine + Orthophosphate <=> Guanine + 2-Deoxy-D-ribose 1-phosphate (R01969, EC 2.4.2.1). Catalysed by purine-nucleoside phosphorylase: deoD.
  Guanine => GMP. GMP + Diphosphate <=> Guanine + 5-Phospho-alpha-D-ribose 1-diphosphate (R01229, EC 2.4.2.22, 2.4.2.8). Catalysed by hypoxanthine phosphoribosyltransferase: hpt; xanthine phosphoribosyltransferase: gpt (HF677_018510).
  dGMP <=> dGDP. ATP + dGMP <=> ADP + dGDP (R02090, EC 2.7.4.8). Catalysed by guanylate kinase: gmk.
  CMP => Cytosine. CMP + H2O <=> Cytosine + D-Ribose 5-phosphate (R00510, EC 3.2.2.10). Catalysed by pyrimidine/purine-5'-nucleotide nucleosidase: ppnN.
  Cytosine => Uracil. Cytosine + H2O <=> Uracil + Ammonia (R00974, EC 3.5.4.1). Catalysed by cytosine/creatinine deaminase: HF677_002320.
  Uracil => UMP. UMP + Diphosphate <=> Uracil + 5-Phospho-alpha-D-ribose 1-diphosphate (R00966, EC 2.4.2.9). Catalysed by uracil phosphoribosyltransferase: upp (HF677_006590).
  UMP => Uridine. UMP + H2O <=> Uridine + Orthophosphate (R00963, EC 3.1.3.5, 3.1.3.-). Catalysed by 5'-nucleotidase: nagD; 5'/3'-nucleotidase: surE; pyrimidine 5'-nucleotidase: yjjG (HF677_020105); 5'-nucleotidase / UDP-sugar diphosphatase: HF677_017460.
  Uridine => UMP. ATP + Uridine <=> ADP + UMP (R00964, EC 2.7.1.48). Catalysed by uridine kinase: udk (HF677_008990).
  UMP => Uracil. UMP + H2O <=> Uracil + D-Ribose 5-phosphate (R12955, EC 3.2.2.10). Catalysed by pyrimidine/purine-5'-nucleotide nucleosidase: ppnN.
  Uridine => UMP. GTP + Uridine <=> GDP + UMP (R00968, EC 2.7.1.48). Catalysed by uridine kinase: udk.
  Uridine => Uracil. Uridine + H2O <=> Uracil + D-Ribose (R01080, EC 3.2.2.3, 3.2.2.8). Catalysed by pyrimidine-specific ribonucleoside hydrolase: rihA (HF677_016635); non-specific riboncleoside hydrolase: rihC (HF677_019805).
  Uridine <=> Uracil. Uridine + Orthophosphate <=> Uracil + alpha-D-Ribose 1-phosphate (R01876, EC 2.4.2.2, 2.4.2.3). Catalysed by uridine phosphorylase: udp (HF677_024570); purine/pyrimidine-nucleoside phosphorylase: ppnP.
  CMP => Cytidine. CMP + H2O <=> Cytidine + Orthophosphate (R00511, EC 3.1.3.5, 3.1.3.-). Catalysed by 5'-nucleotidase: nagD; 5'/3'-nucleotidase: surE; pyrimidine 5'-nucleotidase: yjjG; 5'-nucleotidase / UDP-sugar diphosphatase: HF677_017460.
  Cytidine => CMP. ATP + Cytidine <=> ADP + CMP (R00513, EC 2.7.1.48). Catalysed by uridine kinase: udk.
  CMP <=> CDP. ATP + CMP <=> ADP + CDP (R00512, EC 2.7.4.25). Catalysed by CMP/dCMP kinase: cmk (HF677_015290).
  Cytidine => CMP. GTP + Cytidine <=> GDP + CMP (R00517, EC 2.7.1.48). Catalysed by uridine kinase: udk.
  Cytidine => Uridine. Cytidine + H2O <=> Uridine + Ammonia (R01878, EC 3.5.4.5). Catalysed by cytidine deaminase: cdd (HF677_008400).
  Cytidine => Cytosine. Cytidine + H2O <=> Cytosine + D-Ribose (R02137, EC 3.2.2.8). Catalysed by pyrimidine-specific ribonucleoside hydrolase: rihA; non-specific riboncleoside hydrolase: rihC.
  Cytidine <=> Cytosine. Cytidine + Orthophosphate <=> Cytosine + alpha-D-Ribose 1-phosphate (R02296, EC 2.4.2.2). Catalysed by purine/pyrimidine-nucleoside phosphorylase: ppnP.
  dCTP => dCMP. dCTP + H2O <=> dCMP + Diphosphate (R01668, EC 3.6.1.65). Catalysed by (d)CTP diphosphatase: HF677_013385.
  dUMP => dUDP. ATP + dUMP <=> ADP + dUDP (R02098, EC 2.7.4.9). Catalysed by dTMP kinase: HF677_014455.
  dUMP => Deoxyuridine. dUMP + H2O <=> Deoxyuridine + Orthophosphate (R02102, EC 3.1.3.5, 3.1.3.89, 3.1.3.-). Catalysed by 5'-nucleotidase: nagD; 5'/3'-nucleotidase: surE; 5'-deoxynucleotidase: yfbR; pyrimidine 5'-nucleotidase: yjjG; 5'-nucleotidase / UDP-sugar diphosphatase: HF677_017460.
  Deoxyuridine => dUMP. ATP + Deoxyuridine <=> ADP + dUMP (R02099, EC 2.7.1.21). Catalysed by thymidine kinase: tdk (HF677_010825).
  dCMP => Deoxycytidine. dCMP + H2O <=> Deoxycytidine + Orthophosphate (R01664, EC 3.1.3.5, 3.1.3.89, 3.1.3.-). Catalysed by 5'-nucleotidase: nagD; 5'/3'-nucleotidase: surE; 5'-deoxynucleotidase: yfbR; pyrimidine 5'-nucleotidase: yjjG; 5'-nucleotidase / UDP-sugar diphosphatase: HF677_017460.
  dCMP <=> dCDP. ATP + dCMP <=> ADP + dCDP (R01665, EC 2.7.4.25). Catalysed by CMP/dCMP kinase: cmk.
  Deoxycytidine => Deoxyuridine. Deoxycytidine + H2O <=> Deoxyuridine + Ammonia (R02485, EC 3.5.4.5). Catalysed by cytidine deaminase: cdd.
  dCTP => dUTP. dCTP + H2O <=> dUTP + Ammonia (R02325, EC 3.5.4.13). Catalysed by dCTP deaminase: dcd (HF677_008995).
  dTMP => Thymidine. dTMP + H2O <=> Thymidine + Orthophosphate (R01569, EC 3.1.3.5, 3.1.3.89, 3.1.3.-). Catalysed by 5'-nucleotidase: nagD; 5'/3'-nucleotidase: surE; 5'-deoxynucleotidase: yfbR; pyrimidine 5'-nucleotidase: yjjG; 5'-nucleotidase / UDP-sugar diphosphatase: HF677_017460.
  Thymidine => dTMP. ATP + Thymidine <=> ADP + dTMP (R01567, EC 2.7.1.21). Catalysed by thymidine kinase: tdk.
  dTMP => Thymine. dTMP + H2O <=> Thymine + 2-Deoxy-D-ribose 1-phosphate (R12956, EC 3.2.2.10). Catalysed by pyrimidine/purine-5'-nucleotide nucleosidase: ppnN.
  Thymidine <=> Thymine. Thymidine + Orthophosphate <=> Thymine + 2-Deoxy-D-ribose 1-phosphate (R01570, EC 2.4.2.2, 2.4.2.4). Catalysed by thymidine phosphorylase: deoA (HF677_020060); purine/pyrimidine-nucleoside phosphorylase: ppnP.
  dTTP => dTMP. dTTP + H2O <=> dTMP + Diphosphate (R11323, EC 3.6.1.9, 3.6.1.-). Catalysed by nucleoside triphosphate diphosphatase: mazG (HF677_004690); nucleoside triphosphate pyrophosphatase: maf (HF677_002185).
  Inosine <=> IMP. ATP + Inosine <=> ADP + IMP (R01131, EC 2.7.1.73). Catalysed by inosine kinase: gsk (HF677_017475).
  Adenosine <=> Adenine. Adenosine + Orthophosphate <=> Adenine + alpha-D-Ribose 1-phosphate (R01561, EC 2.4.2.1). Catalysed by purine-nucleoside phosphorylase: deoD; purine-nucleoside/S-methyl-5'-thioadenosine phosphorylase / adenosine deaminase: pgeF; purine/pyrimidine-nucleoside phosphorylase: ppnP.
  Xanthine => Xanthosine 5'-phosphate. Xanthosine 5'-phosphate + Diphosphate <=> Xanthine + 5-Phospho-alpha-D-ribose 1-diphosphate (R02142, EC 2.4.2.22, 2.4.2.8). Catalysed by hypoxanthine phosphoribosyltransferase: hpt; xanthine phosphoribosyltransferase: gpt.
  Xanthosine 5'-phosphate => Xanthosine. Xanthosine 5'-phosphate + H2O <=> Xanthosine + Orthophosphate (R02719, EC 3.1.3.5). Catalysed by 5'-nucleotidase: nagD; 5'/3'-nucleotidase: surE; 5'-nucleotidase / UDP-sugar diphosphatase: HF677_017460.
  Xanthosine <=> Xanthine. Xanthosine + Orthophosphate <=> Xanthine + alpha-D-Ribose 1-phosphate (R02297, EC 2.4.2.1). Catalysed by purine-nucleoside phosphorylase: deoD; purine/pyrimidine-nucleoside phosphorylase: ppnP.
  ATP => AMP. ATP + H2O <=> AMP + Diphosphate (R00087, EC 3.6.1.9). Catalysed by nucleoside triphosphate diphosphatase: mazG.
  ATP => dATP. ATP + Formate <=> dATP + CO2 + H2O (R11634, EC 1.1.98.6). Catalysed by ribonucleoside-triphosphate reductase (formate): nrdD (HF677_020715).
  GTP => GMP. GTP + H2O <=> GMP + Diphosphate (R00426, EC 3.6.1.9). Catalysed by nucleoside triphosphate diphosphatase: mazG.
  GTP => dGTP. GTP + Formate <=> dGTP + CO2 + H2O (R11633, EC 1.1.98.6). Catalysed by ribonucleoside-triphosphate reductase (formate): nrdD.
  UTP => UMP. UTP + H2O <=> UMP + Diphosphate (R00662, EC 3.6.1.9, 3.6.1.-). Catalysed by nucleoside triphosphate diphosphatase: mazG; nucleoside triphosphate pyrophosphatase: maf; UTP pyrophosphatase: HF677_002920.
  UTP => dUTP. UTP + Formate <=> dUTP + CO2 + H2O (R11635, EC 1.1.98.6). Catalysed by ribonucleoside-triphosphate reductase (formate): nrdD.
  CTP => CMP. CTP + H2O <=> CMP + Diphosphate (R00515, EC 3.6.1.65, 3.6.1.9, 3.6.1.-). Catalysed by nucleoside triphosphate diphosphatase: mazG; nucleoside triphosphate pyrophosphatase: maf; (d)CTP diphosphatase: HF677_013385.
  CTP => dCTP. CTP + Formate <=> dCTP + CO2 + H2O (R11636, EC 1.1.98.6). Catalysed by ribonucleoside-triphosphate reductase (formate): nrdD.
  Guanosine <=> GMP. ATP + Guanosine <=> ADP + GMP (R01228, EC 2.7.1.73). Catalysed by inosine kinase: gsk.
  XTP => Xanthosine 5'-phosphate. XTP + H2O <=> Xanthosine 5'-phosphate + Diphosphate (R02720, EC 3.6.1.66). Catalysed by XTP/dITP diphosphohydrolase: HF677_003870.
  dIDP <=> dITP. ATP + dIDP <=> ADP + dITP (R03530, EC 2.7.4.6). Catalysed by nucleoside-diphosphate kinase: ndk.
  dITP => 2'-Deoxyinosine 5'-phosphate. dITP + H2O <=> 2'-Deoxyinosine 5'-phosphate + Diphosphate (R03531, EC 3.6.1.66). Catalysed by XTP/dITP diphosphohydrolase: HF677_003870.
  2'-Deoxyinosine 5'-phosphate => Deoxyinosine. 2'-Deoxyinosine 5'-phosphate + H2O <=> Deoxyinosine + Orthophosphate (R12958, EC 3.1.3.5, 3.1.3.89). Catalysed by 5'-nucleotidase: nagD; 5'/3'-nucleotidase: surE; 5'-deoxynucleotidase: yfbR; 5'-nucleotidase / UDP-sugar diphosphatase: HF677_017460.
  Deoxyinosine <=> Hypoxanthine. Deoxyinosine + Orthophosphate <=> Hypoxanthine + 2-Deoxy-D-ribose 1-phosphate (R02748, EC 2.4.2.1). Catalysed by purine-nucleoside phosphorylase: deoD.
  XTP => XDP. XTP + H2O <=> XDP + Orthophosphate (R12589, EC 3.6.1.73). Catalysed by inosine/xanthosine triphosphatase: yjjX (HF677_020005).
  ITP => IDP. ITP + H2O <=> IDP + Orthophosphate (R00719, EC 3.6.1.73). Catalysed by inosine/xanthosine triphosphatase: yjjX.
  IDP <=> ITP. ATP + IDP <=> ADP + ITP (R00722, EC 2.7.4.6). Catalysed by nucleoside-diphosphate kinase: ndk.
  dAMP <=> dADP. ATP + dAMP <=> ADP + dADP (R01547, EC 2.7.4.3). Catalysed by adenylate kinase: adk.
  dAMP => Deoxyadenosine. dAMP + H2O <=> Deoxyadenosine + Orthophosphate (R02088, EC 3.1.3.5, 3.1.3.89). Catalysed by 5'-nucleotidase: nagD; 5'/3'-nucleotidase: surE; 5'-deoxynucleotidase: yfbR; 5'-nucleotidase / UDP-sugar diphosphatase: HF677_017460.
  Deoxyadenosine => Deoxyinosine. Deoxyadenosine + H2O <=> Deoxyinosine + Ammonia (R02556, EC 3.5.4.4). Catalysed by adenosine deaminase: add.
  Deoxyadenosine <=> Adenine. Deoxyadenosine + Orthophosphate <=> Adenine + 2-Deoxy-D-ribose 1-phosphate (R02557, EC 2.4.2.1). Catalysed by purine-nucleoside phosphorylase: deoD.

Name of this pathway: Nucleotide metabolism - Citrobacter sp. TSA-1
KEGG pathway cib01232
Class: Pathway map

Modules complete in this genome:
  Adenine ribonucleotide biosynthesis, IMP => ADP,ATP (M00049)
  Guanine ribonucleotide biosynthesis, IMP => GDP,GTP (M00050)
  Pyrimidine ribonucleotide biosynthesis, UMP => UDP/UTP,CDP/CTP (M00052)
  Deoxyribonucleotide biosynthesis, ADP/GDP/CDP/UDP => dATP/dGTP/dCTP/dUTP (M00053)
  Pyrimidine deoxyribonucleotide biosynthesis, UDP => dTTP (M00938)
